Glutathione metabolism in Psychrobacter sp.
Subsystem of Psychrobacter_sp__A19_bc63__testmultiplegenomes_RAST_fbamodel_SEED_model (TheMEMOLab/SalmonMicrobialGenomeAtlas_SMGA), a genome-scale metabolic model of Psychrobacter sp.. It holds 6 reactions and 11 genes.
The model file names no subsystems; reactions are grouped by the subsystem or pathway that their identifiers have in BiGG, VMH, KEGG or MetaCyc, so a group may be only a fragment of its pathway.

1. gamma-L-Glutamyl-L-cysteine:glycine ligase (ADP-forming) (rxn00351_c0), EC 6.3.2.3
   ATP + Glycine + gamma-Glutamylcysteine → ADP + Phosphate + GSH + H+  (cytosol_0)
   Genes: Psychrobacter_sp._A19_bc63__testmultiplegenomes.RAST.CDS.2763 or Psychrobacter_sp._A19_bc63__testmultiplegenomes.RAST.CDS.2762 or Psychrobacter_sp._A19_bc63__testmultiplegenomes.RAST.CDS.2761

2. Glutathione:hydrogen-peroxide oxidoreductase (rxn00205_c0), EC 1.11.1.9
   H2O2 + 2 GSH → 2 H2O + Oxidized glutathione  (cytosol_0)
   Genes: Psychrobacter_sp._A19_bc63__testmultiplegenomes.RAST.CDS.1039

3. glutathione gamma glutamylaminopeptidase (rxn00350_c0), EC 2.3.2.2, 3.4.19.13
   H2O + GSH ⇌ L-Glutamate + Cys-Gly  (cytosol_0)
   Genes: Psychrobacter_sp._A19_bc63__testmultiplegenomes.RAST.CDS.1858 or Psychrobacter_sp._A19_bc63__testmultiplegenomes.RAST.CDS.1859

4. L-Glutamate:L-cysteine gamma-ligase (ADP-forming) (rxn00646_c0), EC 6.3.2.2
   ATP + L-Glutamate + L-Cysteine → ADP + Phosphate + H+ + gamma-Glutamylcysteine  (cytosol_0)
   Genes: Psychrobacter_sp._A19_bc63__testmultiplegenomes.RAST.CDS.3585

5. L cysteinylglycine dipeptidase (rxn00650_c0), EC 3.4.11.1, 3.4.11.2, 3.4.11.23
   H2O + Cys-Gly ⇌ Glycine + L-Cysteine  (cytosol_0)
   Genes: Psychrobacter_sp._A19_bc63__testmultiplegenomes.RAST.CDS.492 or Psychrobacter_sp._A19_bc63__testmultiplegenomes.RAST.CDS.1465 or Psychrobacter_sp._A19_bc63__testmultiplegenomes.RAST.CDS.3597

6. glutathione:NADP+ oxidoreductase (rxn00086_c0), EC 1.6.4.2, 1.8.1.7
   NADP + 2 GSH → NADPH + H+ + Oxidized glutathione  (cytosol_0)
   Genes: Psychrobacter_sp._A19_bc63__testmultiplegenomes.RAST.CDS.2670